Pathway: Amino sugar and nucleotide sugar metabolism - Methanocaldococcus lauensis SG7
KEGG pathway mesg00520
Organism: Methanocaldococcus lauensis SG7 (Prokaryotes > Archaea > Methanobacteriota > Methanocaldococcus)
The steps and any description are KEGG's general ones. This genome's genes are matched to them by orthology.
Class: Metabolism > Glycan biosynthesis and metabolism

## UDP-GlcNAc biosynthesis, prokaryotes, Fru-6P => UDP-GlcNAc (module M00909, complete in this genome)
Step 1: D-Fructose 6-phosphate => D-Glucosamine 6-phosphate. L-Glutamine + D-Fructose 6-phosphate <=> L-Glutamate + D-Glucosamine 6-phosphate (R00768, EC 2.6.1.16). Catalysed by glutamine---fructose-6-phosphate transaminase (isomerizing): glmS (MLAUSG7_0530).
Step 2: D-Glucosamine 6-phosphate <=> alpha-D-Glucosamine 1-phosphate. alpha-D-Glucosamine 1-phosphate <=> D-Glucosamine 6-phosphate (R02060, EC 5.4.2.10). Catalysed by phosphoglucosamine mutase: glmM (MLAUSG7_0978).
Step 3: alpha-D-Glucosamine 1-phosphate => N-Acetyl-alpha-D-glucosamine 1-phosphate. Acetyl-CoA + alpha-D-Glucosamine 1-phosphate <=> CoA + N-Acetyl-alpha-D-glucosamine 1-phosphate (R05332, EC 2.3.1.157). Catalysed by UDP-N-acetylglucosamine diphosphorylase / glucose-1-phosphate thymidylyltransferase / UDP-N-acetylgalactosamine diphosphorylase / glucosamine-1-phosphate N-acetyltransferase / galactosamine-1-phosphate N-acetyltransferase: glmU (MLAUSG7_0979).
Step 4: N-Acetyl-alpha-D-glucosamine 1-phosphate => UDP-N-acetyl-alpha-D-glucosamine. UTP + N-Acetyl-alpha-D-glucosamine 1-phosphate <=> Diphosphate + UDP-N-acetyl-alpha-D-glucosamine (R00416, EC 2.7.7.23). Catalysed by UDP-N-acetylglucosamine diphosphorylase / glucose-1-phosphate thymidylyltransferase / UDP-N-acetylgalactosamine diphosphorylase / glucosamine-1-phosphate N-acetyltransferase / galactosamine-1-phosphate N-acetyltransferase: glmU.

## UDP-GlcA/GalA biosynthesis, UDP-Glc => UDP-GlcA => UDP-GalA (module M00999, complete in this genome)
Step 1: UDP-glucose => UDP-glucuronate. UDP-glucose + H2O + 2 NAD+ <=> UDP-glucuronate + 2 NADH + 2 H+ (R00286, EC 1.1.1.22). Catalysed by UDPglucose 6-dehydrogenase: MLAUSG7_1571.
Step 2: UDP-glucuronate <=> UDP-D-galacturonate (R01385, EC 5.1.3.6). Catalysed by UDP-glucuronate 4-epimerase: MLAUSG7_1572.

## UDP-GalNAc biosynthesis, Fru-6P => UDP-GalNAc (module M01002, partly present)
Step 1: D-Fructose 6-phosphate => D-Glucosamine 6-phosphate. Reaction R00768 (glmS), as in step 1 of module M00909.
Step 2: D-Glucosamine 6-phosphate <=> D-Galactosamine 6-phosphate. Reaction R12220. No gene is listed for this step.
Step 3: D-Galactosamine 6-phosphate <=> alpha-D-Galactosamine 1-phosphate. Reaction R12221. No gene is listed for this step.
Step 4: alpha-D-Galactosamine 1-phosphate => N-Acetyl-alpha-D-galactosamine 1-phosphate. Acetyl-CoA + alpha-D-Galactosamine 1-phosphate <=> CoA + N-Acetyl-alpha-D-galactosamine 1-phosphate (R12242, EC 2.3.1.276). Catalysed by UDP-N-acetylglucosamine diphosphorylase / glucose-1-phosphate thymidylyltransferase / UDP-N-acetylgalactosamine diphosphorylase / glucosamine-1-phosphate N-acetyltransferase / galactosamine-1-phosphate N-acetyltransferase: glmU.
Step 5: N-Acetyl-alpha-D-galactosamine 1-phosphate <=> UDP-N-acetyl-D-galactosamine. UTP + N-Acetyl-alpha-D-galactosamine 1-phosphate <=> Diphosphate + UDP-N-acetyl-D-galactosamine (R10183, EC 2.7.7.83). Catalysed by UDP-N-acetylglucosamine diphosphorylase / glucose-1-phosphate thymidylyltransferase / UDP-N-acetylgalactosamine diphosphorylase / glucosamine-1-phosphate N-acetyltransferase / galactosamine-1-phosphate N-acetyltransferase: glmU.

## Further reactions
* D-Glucose 1-phosphate <=> UDP-glucose. UTP + D-Glucose 1-phosphate <=> Diphosphate + UDP-glucose (R00289, EC 2.7.7.9). Catalysed by UTP--glucose-1-phosphate uridylyltransferase: MLAUSG7_1570.
* D-Mannose 6-phosphate <=> D-Mannose 1-phosphate (R01818, EC 5.4.2.8). Catalysed by phosphomannomutase: manB (MLAUSG7_1336).
* UDP-glucose <=> UDP-alpha-D-galactose (R00291, EC 5.1.3.2). Catalysed by UDP-glucose 4-epimerase: MLAUSG7_0448.
* UDP-N-acetyl-alpha-D-glucosamine <=> UDP-N-acetyl-D-mannosamine (R00420, EC 5.1.3.14). Catalysed by UDP-N-acetylglucosamine 2-epimerase (non-hydrolysing): wecB (MLAUSG7_1092).
* alpha-D-Glucose 6-phosphate <=> beta-D-Fructose 6-phosphate (R02740, EC 5.3.1.9). Catalysed by glucose-6-phosphate isomerase: pgi (MLAUSG7_0560).
* alpha-D-Glucose 6-phosphate <=> D-Fructose 6-phosphate (R13199, EC 5.3.1.9). Catalysed by glucose-6-phosphate isomerase: pgi.
* D-Glucose 1-phosphate => dTDP-glucose. dTTP + D-Glucose 1-phosphate <=> Diphosphate + dTDP-glucose (R02328, EC 2.7.7.24). Catalysed by UDP-N-acetylglucosamine diphosphorylase / glucose-1-phosphate thymidylyltransferase / UDP-N-acetylgalactosamine diphosphorylase / glucosamine-1-phosphate N-acetyltransferase / galactosamine-1-phosphate N-acetyltransferase: glmU.

## Modules complete in this genome
* UDP-GlcNAc biosynthesis, prokaryotes, Fru-6P => UDP-GlcNAc (M00909)
* UDP-GlcA/GalA biosynthesis, UDP-Glc => UDP-GlcA => UDP-GalA (M00999)
